Path2Models BMID000000140872: Glycine, serine and threonine metabolism
Organism: Lactobacillus fermentum (strain NBRC 3956 / LMG 18251)
23 reactions and 42 genes.
The model assigns no subsystems; reactions are grouped by the KEGG pathway of their KEGG reaction, so a group may be only a fragment of its pathway. Arrows are two-way because the pipeline did not curate directions.

- ATP + L-aspartate(1-) ⇌ 4-phosphonato-L-aspartic acid(2-) + ADP in the intracellular. ATP:L-aspartate 4-phosphotransferase (EC 2.7.2.4), encoded by LAF_0853 or MetaCyc_GJ2S_898_MONOMER.
- H(+) + 4-phosphonato-L-aspartic acid(2-) + NADPH ⇌ L-aspartate 4-semialdehyde + NADP(+) + phosphate in the intracellular. L-Aspartate-4-semialdehyde:NADP+ oxidoreductase (phosphorylating) (EC 1.2.1.11), encoded by LAF_0860 or MetaCyc_GJ2S_905_MONOMER.
- H(+) + NADH(2-) + L-aspartate 4-semialdehyde ⇌ L-homoserine zwitterion + NAD(+) in the intracellular. L-Homoserine:NAD+ oxidoreductase (EC 1.1.1.3), encoded by LAF_1145.
- H(+) + O-phosphonato-L-homoserine(2-) + ADP ⇌ ATP + L-homoserine zwitterion in the intracellular. ATP:L-homoserine O-phosphotransferase (EC 2.7.1.39), encoded by LAF_1146 or MetaCyc_GJ2S_1193_MONOMER.
- H(+) + L-aspartate 4-semialdehyde + NADPH ⇌ L-homoserine zwitterion + NADP(+) in the intracellular. L-homoserine:NADP+ oxidoreductase (EC 1.1.1.3), encoded by LAF_1145 or MetaCyc_GJ2S_870_MONOMER or MetaCyc_GJ2S_1192_MONOMER.
- H(+) + 3-hydroxypyruvate + NADPH ⇌ D-glycerate + NADP(+) in the intracellular. D-Glycerate:NADP+ 2-oxidoreductase (EC 1.1.1.79, 1.1.1.81, 1.1.1.92), encoded by MetaCyc_GJ2S_168_MONOMER.
- H(+) + 3-phospho-D-glycerate + ADP ⇌ D-glycerate + ATP in the intracellular. ATP:(R)-glycerate 3-phosphotransferase (EC 2.7.1.31), encoded by LAF_0492 or MetaCyc_GJ2S_516_MONOMER.
- H(+) + 2-phospho-D-glycerate + ADP ⇌ D-glycerate + ATP in the intracellular. ATP:(R)-glycerate 2-phosphotransferase (EC 2.7.1.165, 2.7.1.31), encoded by MetaCyc_GJ2S_516_MONOMER.
- H(+) + NADH(2-) + 3-phospho-hydroxypyruvate ⇌ 3-phospho-D-glycerate + NAD(+) in the intracellular. 3-Phospho-D-glycerate:NAD+ 2-oxidoreductase (EC 1.1.1.95), encoded by LAF_0769 or LAF_1801 or MetaCyc_GJ2S_168_MONOMER or MetaCyc_GJ2S_814_MONOMER or MetaCyc_GJ2S_936_MONOMER or MetaCyc_GJ2S_1870_MONOMER.
- 3-phospho-D-glycerate ⇌ 2-phospho-D-glycerate in the intracellular. 2-Phospho-D-glycerate 2,3-phosphomutase (EC 5.4.2.1, 5.4.2.4), encoded by LAF_0135 or LAF_0250 or LAF_0591 or LAF_0767 or LAF_1653 or LAF_1696 or MetaCyc_GJ2S_137_MONOMER or MetaCyc_GJ2S_270_MONOMER or MetaCyc_GJ2S_635_MONOMER or MetaCyc_GJ2S_812_MONOMER or MetaCyc_GJ2S_1722_MONOMER or MetaCyc_GJ2S_1765_MONOMER.
- H(+) + NADH(2-) + lipoylprotein ⇌ dihydrolipoylprotein + NAD(+) in the intracellular. dihydrolipoylprotein:NAD+ oxidoreductase (EC 1.8.1.4), encoded by LAF_1137.
- NH4(+) + dihydrolipoylprotein + (6R)-5,10-methylenetetrahydrofolate ⇌ (6S)-5,6,7,8-tetrahydrofolate + S(8)-aminomethyldihydrolipoylprotein in the intracellular. S-aminomethyldihydrolipoylprotein:(6S)-tetrahydrofolate aminomethyltransferase (ammonia-forming) (EC 2.1.2.10), encoded by LAF_0430.
- (6R)-5,10-methylenetetrahydrofolate + H2O + glycine ⇌ L-serine + (6S)-5,6,7,8-tetrahydrofolate in the intracellular. 5,10-Methylenetetrahydrofolate:glycine hydroxymethyltransferase (EC 2.1.2.1), encoded by LAF_0430 or MetaCyc_GJ2S_454_MONOMER.
- L-serine + glyoxylate ⇌ glycine + 3-hydroxypyruvate in the intracellular. L-Serine:glyoxylate aminotransferase (EC 2.6.1.45), encoded by LAF_0430.
- NH4(+) + pyruvate ⇌ L-serine in the intracellular. L-serine ammonia-lyase (EC 4.2.1.13, 4.3.1.15, 4.3.1.17, 4.3.1.19), no gene assigned.
- H2O + O-phospho-L-serine ⇌ L-serine + phosphate in the intracellular. O-phospho-L-serine phosphohydrolase (EC 3.1.3.2, 3.1.3.26, 3.1.3.3, 3.1.3.8), no gene assigned.
- H2O + L-cystathionine dizwitterion ⇌ homocysteine zwitterion + L-serine in the intracellular. L-serine hydro-lyase (adding homocysteine; L-cystathionine-forming) (EC 4.2.1.22), encoded by MetaCyc_GJ2S_366_MONOMER or MetaCyc_GJ2S_1019_MONOMER.
- homocysteine zwitterion + betaine ⇌ N,N-dimethylglycine zwitterion + L-methionine zwitterion in the intracellular. Trimethylaminoacetate:L-homosysteine S-methyltransferase (EC 2.1.1.5), encoded by LAF_0828.
- 2-oxoglutarate + O-phospho-L-serine ⇌ 3-phospho-hydroxypyruvate + L-glutamate in the intracellular. 3-Phosphoserine:2-oxoglutarate aminotransferase (EC 2.6.1.52), encoded by LAF_0768 or MetaCyc_GJ2S_813_MONOMER.
- O-phosphonato-L-homoserine(2-) + H2O ⇌ L-threonine zwitterion + phosphate in the intracellular. O-phospho-L-homoserine phosphate-lyase (adding water;L-threonine-forming) (EC 4.2.3.1, 4.2.99.2), encoded by LAF_1144 or MetaCyc_GJ2S_1191_MONOMER.
- NH4(+) + 2-oxobutanoate ⇌ L-threonine zwitterion in the intracellular. L-threonine ammonia-lyase (2-oxobutanoate-forming) (EC 4.3.1.19), no gene assigned.
- H2O + L-cystathionine dizwitterion ⇌ NH4(+) + 2-oxobutanoate + L-cysteine zwitterion in the intracellular. L-cystathionine cysteine-lyase (deaminating; 2-oxobutanoate-forming) (EC 4.4.1.1), encoded by MetaCyc_GJ2S_860_MONOMER.
- NH4(+) + pyruvate ⇌ D-serine zwitterion in the intracellular. D-serine ammonia-lyase (EC 4.3.1.18), encoded by LAF_0744 or MetaCyc_GJ2S_789_MONOMER.